One subsystem of model (rangel10/tesis-repo), a genome-scale metabolic model of Saccharomyces cerevisiae S288C: 28 reactions.

1. Acetyl CoA transport  nuclear
   Acetyl-CoA [cytosol] <=> Acetyl-CoA [nucleus]

2. 2 oxoglutarate nuclear transport via proton symport
   2-Oxoglutarate [cytosol] + H+ [cytosol] <=> 2-Oxoglutarate [nucleus] + H+ [nucleus]

3. AMP transport via diffusion  cytosol to nucleus
   AMP [nucleus] <=> AMP [cytosol]

4. N carbomoyl L aspartate transport  diffusion
   N-Carbamoyl-L-aspartate [nucleus] <=> N-Carbamoyl-L-aspartate [cytosol]

5. Carbamoyl phosphate nuclear transport via diffusion
   Carbamoyl phosphate [cytosol] <=> Carbamoyl phosphate [nucleus]

6. CDP nuclear transport
   CDP [cytosol] <=> CDP [nucleus]

7. CO2 nuclear transport via diffusion
   CO2 [nucleus] <=> CO2 [cytosol]

8. Coenzyme A transport  nuclear
   CoA [cytosol] <=> CoA [nucleus]

9. DGDP nuclear transport
   DGDP [cytosol] <=> DGDP [nucleus]

10. DADP nuclear transport
   DADP [cytosol] <=> DADP [nucleus]

11. DCDP nuclear transport
   DCDP [cytosol] <=> DCDP [nucleus]

12. DUMP nuclear transport
   DUMP [cytosol] <=> DUMP [nucleus]

13. Glutamate nuclear transport via proton symport
   L-Glutamate [cytosol] + H+ [cytosol] <=> L-Glutamate [nucleus] + H+ [nucleus]

14. GDP nuclear transport
   GDP [cytosol] <=> GDP [nucleus]

15. Glutamine nuclear transport via proton symport
   L-Glutamine [cytosol] + H+ [cytosol] <=> L-Glutamine [nucleus] + H+ [nucleus]

16. Hydrogen peroxide nuclear transport
   Hydrogen peroxide [cytosol] <=> Hydrogen peroxide [nucleus]

17. H2O transport  nuclear
   H2O [nucleus] <=> H2O [cytosol]

18. Bicarbonate nuclear transport via diffusion
   Bicarbonate [cytosol] <=> Bicarbonate [nucleus]

19. 1D myo Inositol 1 4 5 trisphosphate nuclear transport via diffusion
   1D myo Inositol 1 4 5 trisphosphate [cytosol] <=> 1D myo Inositol 1 4 5 trisphosphate [nucleus]

20. Inositol hexakisphosphate nuclear transport  diffusion
   Myo-Inositol hexakisphosphate [cytosol] <=> Myo-Inositol hexakisphosphate [nucleus]

21. NAD transport  nuclear through pores
   NAD+ [nucleus] <=> NAD+ [cytosol]

22. Ammonia nuclear transport
   Ammonium [cytosol] <=> Ammonium [nucleus]

23. Phosphate nuclear transport via proton symport
   H+ [cytosol] + Phosphate [cytosol] <=> H+ [nucleus] + Phosphate [nucleus]

24. UMP nuclear transport
   UMP [cytosol] <=> UMP [nucleus]

25. Phosphatidyl 1D myo insoitol nuclear transport  yeast specific
   Phosphatidyl 1D myo inositol yeast specific [cytosol] <=> Phosphatidyl 1D myo inositol yeast specific [nucleus]

26. Phosphatidyl 1D myo 4 inositol nuclear transport  yeast specific
   Phosphatidyl 1D myo 4 inositol yeast specific [cytosol] <=> Phosphatidyl 1D myo 4 inositol yeast specific [nucleus]

27. Aspartate nuclear transport via proton symport
   L-Aspartate [cytosol] + H+ [cytosol] <=> L-Aspartate [nucleus] + H+ [nucleus]

28. L aspartate nuclear transport via diffusion
   L-Aspartate [nucleus] <=> L-Aspartate [cytosol]

Subsystem: Transport, Nuclear